HOT1A3_annotate_genome_gapfill_model_SEED_model (wosnat/HOT1A3-model): Carbon fixation in photosynthetic organisms
Organism: an organism or community that the file does not name
3 reactions and 3 genes.
The model file names no subsystems; reactions are grouped by the subsystem or pathway that their identifiers have in BiGG, VMH, KEGG or MetaCyc, so a group may be only a fragment of its pathway.

1. Sedoheptulose 1,7-bisphosphate D-glyceraldehyde-3-phosphate-lyase, EC 4.1.2.-, 4.1.2.13
   Sedoheptulose 1,7-bisphosphate ⇌ Glycerone-phosphate + D-Erythrose4-phosphate  (cytosol_0)
   Genes: ACZ81_RS03955

2. D Fructose 6 phosphate D glyceraldehyde 3 phosphate glycolaldehyde transferase, EC 2.2.1.1
   D-fructose-6-phosphate + Glyceraldehyde3-phosphate ⇌ D-Xylulose5-phosphate + D-Erythrose4-phosphate  (cytosol_0)
   Genes: ACZ81_RS03935

3. Sedoheptulose 1,7-bisphosphate 1-phosphohydrolase, EC 3.1.3.11, 3.1.3.37
   H2O + Sedoheptulose 1,7-bisphosphate → Phosphate + Sedoheptulose7-phosphate  (cytosol_0)
   Genes: ACZ81_RS12720

Genes: ACZ81_RS03955, ACZ81_RS03935, ACZ81_RS12720